AGORA2 Helicobacter pylori Hp H 16: Fatty acid synthesis
Organism: Helicobacter pylori Hp H 16
99 reactions and 6 genes.
Reactions are grouped by the subsystem they have in other AGORA2 strains.

reaction | equation | compartment | EC | gene rule | PMID
2-methylpropionyl-ACPmalonyl-[acyl-carrier-protein] C-acyltransferase (decarboxylating) | 2-methylpropionyl-ACP,isobutyryl-ACP + H+ + Malonyl-[acyl-carrier protein] => 4-methyl-3-oxo-pentanoyl-ACP + acyl carrier protein + CO2 | cytoplasm | 2.3.1.41 | AYS25_RS02310 and AYS25_RS03970 | -
4-methyl-3-oxo-pentanoyl-ACPNADP+ oxidoreductase | 4-methyl-3-oxo-pentanoyl-ACP + H+ + NADPH <=> 4-methyl-3-hydroxy-pentanoyl-ACP + NADP+ | cytoplasm | 1.1.1.100 | AYS25_RS03980 or AYS25_RS03445 | -
3-methylbutanoyl-ACPmalonyl-[acyl-carrier-protein] C-acyltransferase (decarboxylating) | 3-methylbutanoyl-ACP,isovaleryl-ACP + H+ + Malonyl-[acyl-carrier protein] => 5-methyl-3-oxo-hexanoyl-ACP + acyl carrier protein + CO2 | cytoplasm | 2.3.1.41 | AYS25_RS02310 and AYS25_RS03970 | -
5-methyl-3-oxo-hexanoyl-ACPNADP+ oxidoreductase | 5-methyl-3-oxo-hexanoyl-ACP + H+ + NADPH <=> 5-methyl-3-hydroxy-hexanoyl-ACP + NADP+ | cytoplasm | 1.1.1.100 | AYS25_RS03445 or AYS25_RS03980 | -
5-methyl-3-hydroxy-hexanoyl-ACP hydro-lyase | 5-methyl-3-hydroxy-hexanoyl-ACP => 5-methyl-trans-hex-2-enoyl-ACP + H2O | cytoplasm | 4.2.1.59 | - | -
5-methyl-trans-hex-2-enoyl-ACPNAD+ oxidoreductase (A-specific) | 5-methyl-trans-hex-2-enoyl-ACP + H+ + NADH => 5-methyl-hexanoyl-ACP + NAD+ | cytoplasm | 1.3.1.9 | AYS25_RS02275 | -
5-methyl-hexanoyl-ACPmalonyl-[acyl-carrier-protein] C-acyltransferase (decarboxylating) | 5-methyl-hexanoyl-ACP + H+ + Malonyl-[acyl-carrier protein] => 7-methyl-3-oxo-octanoyl-ACP + acyl carrier protein + CO2 | cytoplasm | 2.3.1.41 | AYS25_RS02310 and AYS25_RS03970 | -
7-methyl-3-oxo-octanoyl-ACPNADP+ oxidoreductase | 7-methyl-3-oxo-octanoyl-ACP + H+ + NADPH <=> 7-methyl-3-hydroxy-octanoyl-ACP + NADP+ | cytoplasm | 1.1.1.100 | AYS25_RS03445 or AYS25_RS03980 | -
7-methyl-3-hydroxy-octanoyl-ACP hydro-lyase | 7-methyl-3-hydroxy-octanoyl-ACP => 7-methyl-trans-oct-2-enoyl-ACP + H2O | cytoplasm | 4.2.1.59 | - | -
7-methyl-trans-oct-2-enoyl-ACPNAD+ oxidoreductase (A-specific) | 7-methyl-trans-oct-2-enoyl-ACP + H+ + NADH => 7-methyl-octanoyl-ACP + NAD+ | cytoplasm | 1.3.1.9 | AYS25_RS02275 | -
7-methyl-octanoyl-ACPmalonyl-[acyl-carrier-protein] C-acyltransferase (decarboxylating) | 7-methyl-octanoyl-ACP + H+ + Malonyl-[acyl-carrier protein] => 9-methyl-3-oxo-decanoyl-ACP + acyl carrier protein + CO2 | cytoplasm | 2.3.1.41 | AYS25_RS02310 and AYS25_RS03970 | -
9-methyl-3-oxo-decanoyl-ACPNADP+ oxidoreductase | 9-methyl-3-oxo-decanoyl-ACP + H+ + NADPH <=> 9-methyl-3-hydroxy-decanoyl-ACP + NADP+ | cytoplasm | 1.1.1.100 | AYS25_RS03980 or AYS25_RS03445 | -
9-methyl-3-hydroxy-decanoyl-ACP hydro-lyase | 9-methyl-3-hydroxy-decanoyl-ACP => 9-methyl-trans-dec-2-enoyl-ACP + H2O | cytoplasm | 4.2.1.59 | - | -
9-methyl-trans-dec-2-enoyl-ACPNAD+ oxidoreductase (A-specific) | 9-methyl-trans-dec-2-enoyl-ACP + H+ + NADH => 9-methyl-decanoyl-ACP + NAD+ | cytoplasm | 1.3.1.9 | AYS25_RS02275 | -
9-methyl-decanoyl-ACPmalonyl-[acyl-carrier-protein] C-acyltransferase (decarboxylating) | 9-methyl-decanoyl-ACP + H+ + Malonyl-[acyl-carrier protein] => 11-methyl-3-oxo-dodecanoyl-ACP + acyl carrier protein + CO2 | cytoplasm | 2.3.1.41 | AYS25_RS03970 and AYS25_RS02310 | -
11-methyl-3-oxo-dodecanoyl-ACPNADP+ oxidoreductase | 11-methyl-3-oxo-dodecanoyl-ACP + H+ + NADPH <=> 11-methyl-3-hydroxy-dodecanoyl-ACP + NADP+ | cytoplasm | 1.1.1.100 | AYS25_RS03980 or AYS25_RS03445 | -
11-methyl-3-hydroxy-dodecanoyl-ACP hydro-lyase | 11-methyl-3-hydroxy-dodecanoyl-ACP => 11-methyl-trans-dodec-2-enoyl-ACP + H2O | cytoplasm | 4.2.1.59 | - | -
11-methyl-trans-dodec-2-enoyl-ACPNAD+ oxidoreductase (A-specific) | 11-methyl-trans-dodec-2-enoyl-ACP + H+ + NADH => 11-methyl-dodecanoyl-ACP + NAD+ | cytoplasm | 1.3.1.9 | AYS25_RS02275 | -
11-methyl-dodecanoyl-ACPmalonyl-[acyl-carrier-protein] C-acyltransferase (decarboxylating) | 11-methyl-dodecanoyl-ACP + H+ + Malonyl-[acyl-carrier protein] => 13-methyl-3-oxo-tetra-decanoyl-ACP + acyl carrier protein + CO2 | cytoplasm | 2.3.1.41 | AYS25_RS03970 and AYS25_RS02310 | -
13-methyl-3-oxo-tetra-decanoyl-ACPNADP+ oxidoreductase | 13-methyl-3-oxo-tetra-decanoyl-ACP + H+ + NADPH <=> 13-methyl-3-hydroxy-tetra-decanoyl-ACP + NADP+ | cytoplasm | 1.1.1.100 | AYS25_RS03980 or AYS25_RS03445 | -
13-methyl-3-hydroxy-tetra-decanoyl-ACP hydro-lyase | 13-methyl-3-hydroxy-tetra-decanoyl-ACP => 13-methyl-trans-tetra-dec-2-enoyl-ACP + H2O | cytoplasm | 4.2.1.59 | - | -
13-methyl-trans-tetra-dec-2-enoyl-ACPNAD+ oxidoreductase (A-specific) | 13-methyl-trans-tetra-dec-2-enoyl-ACP + H+ + NADH => 13-methyl-tetra-decanoyl-ACP + NAD+ | cytoplasm | 1.3.1.9 | AYS25_RS02275 | -
13-methyl-tetra-decanoyl-ACPmalonyl-[acyl-carrier-protein] C-acyltransferase (decarboxylating) | 13-methyl-tetra-decanoyl-ACP + H+ + Malonyl-[acyl-carrier protein] => 15-methyl-3-oxo-hexa-decanoyl-ACP + acyl carrier protein + CO2 | cytoplasm | 2.3.1.41 | AYS25_RS03970 and AYS25_RS02310 | -
15-methyl-3-oxo-hexa-decanoyl-ACPNADP+ oxidoreductase | 15-methyl-3-oxo-hexa-decanoyl-ACP + H+ + NADPH <=> 15-methyl-3-hydroxy-hexa-decanoyl-ACP + NADP+ | cytoplasm | 1.1.1.100 | AYS25_RS03445 or AYS25_RS03980 | -
15-methyl-3-hydroxy-hexa-decanoyl-ACP hydro-lyase | 15-methyl-3-hydroxy-hexa-decanoyl-ACP => 15-methyl-trans-hexa-dec-2-enoyl-ACP + H2O | cytoplasm | 4.2.1.59 | - | -
15-methyl-trans-hexa-dec-2-enoyl-ACPNAD+ oxidoreductase (A-specific) | 15-methyl-trans-hexa-dec-2-enoyl-ACP + H+ + NADH => 15-methyl-hexa-decanoyl-ACP + NAD+ | cytoplasm | 1.3.1.9 | AYS25_RS02275 | -
4-methyl-3-oxo-hexanoyl-ACPmalonyl-[acyl-carrier-protein] C-acyltransferase (decarboxylating) | 2-methylbutanoyl-ACP,2-methylbutyryl-ACP + H+ + Malonyl-[acyl-carrier protein] => 4-methyl-3-oxo-hexanoyl-ACP + acyl carrier protein + CO2 | cytoplasm | 2.3.1.41 | AYS25_RS03970 and AYS25_RS02310 | -
4-methyl-3-oxo-hexanoyl-ACPNADP+ oxidoreductase | 4-methyl-3-oxo-hexanoyl-ACP + H+ + NADPH <=> 4-methyl-3-hydroxy-hexanoyl-ACP + NADP+ | cytoplasm | 1.1.1.100 | AYS25_RS03445 or AYS25_RS03980 | -
4-methyl-3-hydroxy-hexanoyl-ACP hydro-lyase | 4-methyl-3-hydroxy-hexanoyl-ACP => 4-methyl-trans-hex-2-enoyl-ACP + H2O | cytoplasm | 4.2.1.59 | - | -
4-methyl-trans-hex-2-enoyl-ACPNAD+ oxidoreductase (A-specific) | 4-methyl-trans-hex-2-enoyl-ACP + H+ + NADH => 4-methyl-hexanoyl-ACP + NAD+ | cytoplasm | 1.3.1.9 | AYS25_RS02275 | -
4-methyl-hexanoyl-ACPmalonyl-[acyl-carrier-protein] C-acyltransferase (decarboxylating) | 4-methyl-hexanoyl-ACP + H+ + Malonyl-[acyl-carrier protein] => 6-methyl-3-oxo-octanoyl-ACP + acyl carrier protein + CO2 | cytoplasm | 2.3.1.41 | AYS25_RS03970 and AYS25_RS02310 | -
6-methyl-3-oxo-octanoyl-ACPNADP+ oxidoreductase | 6-methyl-3-oxo-octanoyl-ACP + H+ + NADPH <=> 6-methyl-3-hydroxy-octanoyl-ACP + NADP+ | cytoplasm | 1.1.1.100 | AYS25_RS03445 or AYS25_RS03980 | -
6-methyl-3-hydroxy-octanoyl-ACP hydro-lyase | 6-methyl-3-hydroxy-octanoyl-ACP => 6-methyl-trans-oct-2-enoyl-ACP + H2O | cytoplasm | 4.2.1.59 | - | -
6-methyl-trans-oct-2-enoyl-ACPNAD+ oxidoreductase (A-specific) | 6-methyl-trans-oct-2-enoyl-ACP + H+ + NADH => 6-methyl-octanoyl-ACP + NAD+ | cytoplasm | 1.3.1.9 | AYS25_RS02275 | -
6-methyl-octanoyl-ACPmalonyl-[acyl-carrier-protein] C-acyltransferase (decarboxylating) | 6-methyl-octanoyl-ACP + H+ + Malonyl-[acyl-carrier protein] => 8-methyl-3-oxo-decanoyl-ACP + acyl carrier protein + CO2 | cytoplasm | 2.3.1.41 | AYS25_RS03970 and AYS25_RS02310 | -
8-methyl-3-oxo-decanoyl-ACPNADP+ oxidoreductase | 8-methyl-3-oxo-decanoyl-ACP + H+ + NADPH <=> 8-methyl-3-hydroxy-decanoyl-ACP + NADP+ | cytoplasm | 1.1.1.100 | AYS25_RS03445 or AYS25_RS03980 | -
8-methyl-3-hydroxy-decanoyl-ACP hydro-lyase | 8-methyl-3-hydroxy-decanoyl-ACP => 8-methyl-trans-dec-2-enoyl-ACP + H2O | cytoplasm | 4.2.1.59 | - | -
8-methyl-trans-dec-2-enoyl-ACPNAD+ oxidoreductase (A-specific) | 8-methyl-trans-dec-2-enoyl-ACP + H+ + NADH => 8-methyl-decanoyl-ACP + NAD+ | cytoplasm | 1.3.1.9 | AYS25_RS02275 | -
8-methyl-decanoyl-ACPmalonyl-[acyl-carrier-protein] C-acyltransferase (decarboxylating) | 8-methyl-decanoyl-ACP + H+ + Malonyl-[acyl-carrier protein] => 10-methyl-3-oxo-dodecanoyl-ACP + acyl carrier protein + CO2 | cytoplasm | 2.3.1.41 | AYS25_RS02310 and AYS25_RS03970 | -
10-methyl-3-oxo-dodecanoyl-ACPNADP+ oxidoreductase | 10-methyl-3-oxo-dodecanoyl-ACP + H+ + NADPH <=> 10-methyl-3-hydroxy-dodecanoyl-ACP + NADP+ | cytoplasm | 1.1.1.100 | AYS25_RS03445 or AYS25_RS03980 | -
10-methyl-3-hydroxy-dodecanoyl-ACP hydro-lyase | 10-methyl-3-hydroxy-dodecanoyl-ACP => 10-methyl-trans-dodec-2-enoyl-ACP + H2O | cytoplasm | 4.2.1.59 | - | -
10-methyl-trans-dodec-2-enoyl-ACPNAD+ oxidoreductase (A-specific) | 10-methyl-trans-dodec-2-enoyl-ACP + H+ + NADH => 10-methyl-dodecanoyl-ACP + NAD+ | cytoplasm | 1.3.1.9 | AYS25_RS02275 | -
10-methyl-dodecanoyl-ACPmalonyl-[acyl-carrier-protein] C-acyltransferase (decarboxylating) | 10-methyl-dodecanoyl-ACP + H+ + Malonyl-[acyl-carrier protein] => 12-methyl-3-oxo-tetra-decanoyl-ACP + acyl carrier protein + CO2 | cytoplasm | 2.3.1.41 | AYS25_RS03970 and AYS25_RS02310 | -
12-methyl-3-oxo-tetra-decanoyl-ACPNADP+ oxidoreductase | 12-methyl-3-oxo-tetra-decanoyl-ACP + H+ + NADPH <=> 12-methyl-3-hydroxy-tetra-decanoyl-ACP + NADP+ | cytoplasm | 1.1.1.100 | AYS25_RS03445 or AYS25_RS03980 | -
12-methyl-3-hydroxy-tetra-decanoyl-ACP hydro-lyase | 12-methyl-3-hydroxy-tetra-decanoyl-ACP => 12-methyl-trans-tetra-dec-2-enoyl-ACP + H2O | cytoplasm | 4.2.1.59 | - | -
12-methyl-trans-tetra-dec-2-enoyl-ACPNAD+ oxidoreductase (A-specific) | 12-methyl-trans-tetra-dec-2-enoyl-ACP + H+ + NADH => 12-methyl-tetra-decanoyl-ACP + NAD+ | cytoplasm | 1.3.1.9 | AYS25_RS02275 | -
12-methyl-tetra-decanoyl-ACPmalonyl-[acyl-carrier-protein] C-acyltransferase (decarboxylating) | 12-methyl-tetra-decanoyl-ACP + H+ + Malonyl-[acyl-carrier protein] => 14-methyl-3-oxo-hexa-decanoyl-ACP + acyl carrier protein + CO2 | cytoplasm | 2.3.1.41 | AYS25_RS03970 and AYS25_RS02310 | -
14-methyl-3-oxo-hexa-decanoyl-ACPNADP+ oxidoreductase | 14-methyl-3-oxo-hexa-decanoyl-ACP + H+ + NADPH <=> 14-methyl-3-hydroxy-hexa-decanoyl-ACP + NADP+ | cytoplasm | 1.1.1.100 | AYS25_RS03980 or AYS25_RS03445 | -
14-methyl-3-hydroxy-hexa-decanoyl-ACP hydro-lyase | 14-methyl-3-hydroxy-hexa-decanoyl-ACP => 14-methyl-trans-hexa-dec-2-enoyl-ACP + H2O | cytoplasm | 4.2.1.59 | - | -
14-methyl-trans-hexa-dec-2-enoyl-ACPNAD+ oxidoreductase (A-specific) | 14-methyl-trans-hexa-dec-2-enoyl-ACP + H+ + NADH => 14-methyl-hexa-decanoyl-ACP + NAD+ | cytoplasm | 1.3.1.9 | AYS25_RS02275 | -
10-methyl-trans-undec-2-enoyl-ACPNAD+ oxidoreductase (A-specific) | 10-methyl-trans-undec-2-enoyl-ACP + H+ + NADH => 10-methyl-undecanoyl-ACP + NAD+ | cytoplasm | 1.3.1.9 | AYS25_RS02275 | -
10-methyl-undecanoyl-ACPmalonyl-[acyl-carrier-protein] C-acyltransferase (decarboxylating) | 10-methyl-undecanoyl-ACP + H+ + Malonyl-[acyl-carrier protein] => 12-methyl-3-oxo-tridecanoyl-ACP + acyl carrier protein + CO2 | cytoplasm | 2.3.1.41 | AYS25_RS02310 and AYS25_RS03970 | -
12-methyl-3-oxo-tridecanoyl-ACPNADP+ oxidoreductase | 12-methyl-3-oxo-tridecanoyl-ACP + H+ + NADPH <=> 12-methyl-3-hydroxy-tridecanoyl-ACP + NADP+ | cytoplasm | 1.1.1.100 | AYS25_RS03980 or AYS25_RS03445 | -
12-methyl-trans-tridec-2-enoyl-ACPNAD+ oxidoreductase (A-specific) | 12-methyl-trans-tridec-2-enoyl-ACP + H+ + NADH => 12-methyl-tridecanoyl-ACP + NAD+ | cytoplasm | 1.3.1.9 | AYS25_RS02275 | -
12-methyl-tridecanoyl-ACPmalonyl-[acyl-carrier-protein] C-acyltransferase (decarboxylating) | 12-methyl-tridecanoyl-ACP + H+ + Malonyl-[acyl-carrier protein] => 14-methyl-3-oxo-pentadecanoyl-ACP + acyl carrier protein + CO2 | cytoplasm | 2.3.1.41 | AYS25_RS03970 and AYS25_RS02310 | -
14-methyl-3-oxo-pentadecanoyl-ACPNADP+ oxidoreductase | 14-methyl-3-oxo-pentadecanoyl-ACP + H+ + NADPH <=> 14-methyl-3-hydroxy-pentadecanoyl-ACP + NADP+ | cytoplasm | 1.1.1.100 | AYS25_RS03445 or AYS25_RS03980 | -
14-methyl-trans-pentadec-2-enoyl-ACPNAD+ oxidoreductase (A-specific) | 14-methyl-trans-pentadec-2-enoyl-ACP + H+ + NADH => 14-methyl-pentadecanoyl-ACP + NAD+ | cytoplasm | 1.3.1.9 | AYS25_RS02275 | -
enoyl-[acyl-carrier-protein] reductase (NADH) (n-C16:0) | H+ + NADH + trans-Hexadec-2-enoyl-[acyl-carrier protein] => NAD+ + Palmitoyl-ACP (n-C16:0ACP) | cytoplasm | 1.3.1.9 | AYS25_RS02275 | -
3-oxoacyl-[acyl-carrier-protein] synthase (n-C18:0) | H+ + Malonyl-[acyl-carrier protein] + Palmitoyl-ACP (n-C16:0ACP) => 3-Oxooctadecanoyl-[acyl-carrier protein] + acyl carrier protein + CO2 | cytoplasm | 2.3.1.41 | AYS25_RS02310 and AYS25_RS03970 | -
3-oxoacyl-[acyl-carrier-protein] reductase (n-C18:0) | 3-Oxooctadecanoyl-[acyl-carrier protein] + H+ + NADPH <=> (R)-3-Hydroxyoctadecanoyl-[acyl-carrier protein] + NADP+ | cytoplasm | 1.1.1.100 | AYS25_RS03980 or AYS25_RS03445 | -
enoyl-[acyl-carrier-protein] reductase (NADH) (n-C18:0) | H+ + NADH + trans-octadec-2-enoyl-[acyl-carrier protein] => NAD+ + Octadecanoyl-ACP (n-C18:0ACP) | cytoplasm | 1.3.1.9 | AYS25_RS02275 | -
4-methyl-trans-pent-2-enoyl-ACPNAD+ oxidoreductase (A-specific) | 4-methyl-trans-pent-2-enoyl-ACP + H+ + NADH => 4-methyl-pentanoyl-ACP + NAD+ | cytoplasm | 1.3.1.9 | AYS25_RS02275 | -
4-methyl-pentanoyl-ACPmalonyl-[acyl-carrier-protein] C-acyltransferase (decarboxylating) | 4-methyl-pentanoyl-ACP + H+ + Malonyl-[acyl-carrier protein] => 6-methyl-3-oxo-heptanoyl-ACP + acyl carrier protein + CO2 | cytoplasm | 2.3.1.41 | AYS25_RS03970 and AYS25_RS02310 | -
6-methyl-3-oxo-heptanoyl-ACPNADP+ oxidoreductase | 6-methyl-3-oxo-heptanoyl-ACP + H+ + NADPH <=> 6-methyl-3-hydroxy-heptanoyl-ACP + NADP+ | cytoplasm | 1.1.1.100 | AYS25_RS03445 or AYS25_RS03980 | -
6-methyl-trans-hept-2-enoyl-ACPNAD+ oxidoreductase (A-specific) | 6-methyl-trans-hept-2-enoyl-ACP + H+ + NADH => 6-methyl-heptanoyl-ACP + NAD+ | cytoplasm | 1.3.1.9 | AYS25_RS02275 | -
6-methyl-heptanoyl-ACPmalonyl-[acyl-carrier-protein] C-acyltransferase (decarboxylating) | 6-methyl-heptanoyl-ACP + H+ + Malonyl-[acyl-carrier protein] => 8-methyl-3-oxo-nonanoyl-ACP + acyl carrier protein + CO2 | cytoplasm | 2.3.1.41 | AYS25_RS02310 and AYS25_RS03970 | -
8-methyl-3-oxo-nonanoyl-ACPNADP+ oxidoreductase | 8-methyl-3-oxo-nonanoyl-ACP + H+ + NADPH <=> 8-methyl-3-hydroxy-nonanoyl-ACP + NADP+ | cytoplasm | 1.1.1.100 | AYS25_RS03445 or AYS25_RS03980 | -
8-methyl-trans-non-2-enoyl-ACPNAD+ oxidoreductase (A-specific) | 8-methyl-trans-non-2-enoyl-ACP + H+ + NADH => 8-methyl-nonanoyl-ACP + NAD+ | cytoplasm | 1.3.1.9 | AYS25_RS02275 | -
8-methyl-nonanoyl-ACPmalonyl-[acyl-carrier-protein] C-acyltransferase (decarboxylating) | 8-methyl-nonanoyl-ACP + H+ + Malonyl-[acyl-carrier protein] => 10-methyl-3-oxo-undecanoyl-ACP + acyl carrier protein + CO2 | cytoplasm | 2.3.1.41 | AYS25_RS03970 and AYS25_RS02310 | -
10-methyl-3-oxo-undecanoyl-ACPNADP+ oxidoreductase | 10-methyl-3-oxo-undecanoyl-ACP + H+ + NADPH <=> 10-methyl-3-hydroxy-undecanoyl-ACP + NADP+ | cytoplasm | 1.1.1.100 | AYS25_RS03445 or AYS25_RS03980 | -
Fatty-Acid- Coenzyme A Ligase (Tetradecanoate) | ATP + CoA + tetradecanoate (n-C14:0) => AMP + Diphosphate + Tetradecanoyl-CoA (n-C14:0CoA) | cytoplasm | 6.2.1.3 | - | -
beta-ketoacyl-ACP synthase | Acetyl-ACP + H+ + Malonyl-[acyl-carrier protein] => acyl carrier protein + Acetoacetyl-ACP + CO2 | cytoplasm | 2.3.1.41 | AYS25_RS02310 and AYS25_RS03970 | -
3-oxoacyl-[acyl-carrier-protein] reductase (n-C4:0) | Acetoacetyl-ACP + H+ + NADPH <=> (3R)-3-Hydroxyacyl-[acyl-carrier protein] + NADP+ | cytoplasm | 1.1.1.100 | AYS25_RS03980 or AYS25_RS03445 or WP_001160858.1 | -
3-hydroxyacyl-[acyl-carrier-protein] dehydratase (n-C4:0) | (3R)-3-Hydroxyacyl-[acyl-carrier protein] => But-2-enoyl-[acyl-carrier protein] + H2O | cytoplasm | 4.2.1.59 | - | -
enoyl-[acyl-carrier-protein] reductase (NADH) (n-C4:0) | But-2-enoyl-[acyl-carrier protein] + H+ + NADH => Butyryl-ACP (n-C4:0ACP) + NAD+ | cytoplasm | 1.3.1.9 | AYS25_RS02275 | -
3-oxoacyl-[acyl-carrier-protein] synthase (n-C6:0) | Butyryl-ACP (n-C4:0ACP) + H+ + Malonyl-[acyl-carrier protein] => 3-Oxohexanoyl-[acyl-carrier protein] + acyl carrier protein + CO2 | cytoplasm | 2.3.1.41 | AYS25_RS02310 and AYS25_RS03970 | -
3-oxoacyl-[acyl-carrier-protein] reductase (n-C6:0) | 3-Oxohexanoyl-[acyl-carrier protein] + H+ + NADPH <=> (R)-3-Hydroxyhexanoyl-[acyl-carrier protein] + NADP+ | cytoplasm | 1.1.1.100 | AYS25_RS03445 or AYS25_RS03980 or WP_001160858.1 | -
3-hydroxyacyl-[acyl-carrier-protein] dehydratase (n-C6:0) | (R)-3-Hydroxyhexanoyl-[acyl-carrier protein] => H2O + trans-Hex-2-enoyl-[acyl-carrier protein] | cytoplasm | 4.2.1.59 | - | -
enoyl-[acyl-carrier-protein] reductase (NADH) (n-C6:0) | H+ + NADH + trans-Hex-2-enoyl-[acyl-carrier protein] => Hexanoyl-ACP (n-C6:0ACP) + NAD+ | cytoplasm | 1.3.1.9 | AYS25_RS02275 | -
3-oxoacyl-[acyl-carrier-protein] synthase (n-C8:0) | H+ + Hexanoyl-ACP (n-C6:0ACP) + Malonyl-[acyl-carrier protein] => 3-Oxooctanoyl-[acyl-carrier protein] + acyl carrier protein + CO2 | cytoplasm | 2.3.1.41 | AYS25_RS02310 and AYS25_RS03970 | -
3-oxoacyl-[acyl-carrier-protein] reductase (n-C8:0) | 3-Oxooctanoyl-[acyl-carrier protein] + H+ + NADPH <=> (R)-3-Hydroxyoctanoyl-[acyl-carrier protein] + NADP+ | cytoplasm | 1.1.1.100 | AYS25_RS03445 or AYS25_RS03980 or WP_001160858.1 | -
3-hydroxyacyl-[acyl-carrier-protein] dehydratase (n-C8:0) | (R)-3-Hydroxyoctanoyl-[acyl-carrier protein] => H2O + trans-Oct-2-enoyl-[acyl-carrier protein] | cytoplasm | 4.2.1.59 | - | -
enoyl-[acyl-carrier-protein] reductase (NADH) (n-C8:0) | H+ + NADH + trans-Oct-2-enoyl-[acyl-carrier protein] => NAD+ + Octanoyl-ACP (n-C8:0ACP) | cytoplasm | 1.3.1.9 | AYS25_RS02275 | -
3-oxoacyl-[acyl-carrier-protein] synthase (n-C10:0) | H+ + Malonyl-[acyl-carrier protein] + Octanoyl-ACP (n-C8:0ACP) => 3-Oxodecanoyl-[acyl-carrier protein] + acyl carrier protein + CO2 | cytoplasm | 2.3.1.41 | AYS25_RS03970 and AYS25_RS02310 | -
3-oxoacyl-[acyl-carrier-protein] reductase (n-C10:0) | 3-Oxodecanoyl-[acyl-carrier protein] + H+ + NADPH <=> (R)-3-Hydroxydecanoyl-[acyl-carrier protein] + NADP+ | cytoplasm | 1.1.1.100 | AYS25_RS03445 or AYS25_RS03980 or WP_001160858.1 | -
3-hydroxyacyl-[acyl-carrier-protein] dehydratase (n-C10:0) | (R)-3-Hydroxydecanoyl-[acyl-carrier protein] => H2O + trans-Dec-2-enoyl-[acyl-carrier protein] | cytoplasm | 4.2.1.59 | - | -
enoyl-[acyl-carrier-protein] reductase (NADH) (n-C10:0) | H+ + NADH + trans-Dec-2-enoyl-[acyl-carrier protein] => Decanoyl-ACP (n-C10:0ACP) + NAD+ | cytoplasm | 1.3.1.9 | AYS25_RS02275 | -
3-oxoacyl-[acyl-carrier-protein] synthase (n-C12:0) | Decanoyl-ACP (n-C10:0ACP) + H+ + Malonyl-[acyl-carrier protein] => 3-Oxododecanoyl-[acyl-carrier protein] + acyl carrier protein + CO2 | cytoplasm | 2.3.1.41 | AYS25_RS02310 and AYS25_RS03970 | -
3-oxoacyl-[acyl-carrier-protein] reductase (n-C12:0) | 3-Oxododecanoyl-[acyl-carrier protein] + H+ + NADPH <=> (R)-3-Hydroxydodecanoyl-[acyl-carrier protein] + NADP+ | cytoplasm | 1.1.1.100 | AYS25_RS03980 or AYS25_RS03445 or WP_001160858.1 | -
3-hydroxyacyl-[acyl-carrier-protein] dehydratase (n-C12:0) | (R)-3-Hydroxydodecanoyl-[acyl-carrier protein] => H2O + trans-Dodec-2-enoyl-[acyl-carrier protein] | cytoplasm | 4.2.1.59 | - | -
enoyl-[acyl-carrier-protein] reductase (NADH) (n-C12:0) | H+ + NADH + trans-Dodec-2-enoyl-[acyl-carrier protein] => Dodecanoyl-ACP (n-C12:0ACP) + NAD+ | cytoplasm | 1.3.1.9 | AYS25_RS02275 | -
3-oxoacyl-[acyl-carrier-protein] synthase (n-C14:0) | Dodecanoyl-ACP (n-C12:0ACP) + H+ + Malonyl-[acyl-carrier protein] => 3-Oxotetradecanoyl-[acyl-carrier protein] + acyl carrier protein + CO2 | cytoplasm | 2.3.1.41 | AYS25_RS03970 and AYS25_RS02310 | -
3-oxoacyl-[acyl-carrier-protein] reductase (n-C14:0) | 3-Oxotetradecanoyl-[acyl-carrier protein] + H+ + NADPH <=> (R)-3-Hydroxytetradecanoyl-[acyl-carrier protein] + NADP+ | cytoplasm | 1.1.1.100 | AYS25_RS03445 or AYS25_RS03980 or WP_001160858.1 | -
3-hydroxyacyl-[acyl-carrier-protein] dehydratase (n-C14:0) | (R)-3-Hydroxytetradecanoyl-[acyl-carrier protein] => H2O + trans-Tetradec-2-enoyl-[acyl-carrier protein] | cytoplasm | 4.2.1.59 | - | -
enoyl-[acyl-carrier-protein] reductase (NADH) (n-C14:0) | H+ + NADH + trans-Tetradec-2-enoyl-[acyl-carrier protein] => Myristoyl-ACP (n-C14:0ACP) + NAD+ | cytoplasm | 1.3.1.9 | AYS25_RS02275 | -
3-oxoacyl-[acyl-carrier-protein] synthase (n-C16:0) | H+ + Malonyl-[acyl-carrier protein] + Myristoyl-ACP (n-C14:0ACP) => 3-Oxohexadecanoyl-[acyl-carrier protein] + acyl carrier protein + CO2 | cytoplasm | 2.3.1.41 | AYS25_RS03970 and AYS25_RS02310 | -
3-oxoacyl-[acyl-carrier-protein] reductase (n-C16:0) | 3-Oxohexadecanoyl-[acyl-carrier protein] + H+ + NADPH <=> R-3-hydroxypalmitoyl-[acyl-carrier protein] + NADP+ | cytoplasm | 1.1.1.100 | AYS25_RS03445 or AYS25_RS03980 or WP_001160858.1 | -
Fatty acid biosynthesis (n-C18:0) | Acetoacetyl-ACP + 23 H+ + 7 Malonyl-[acyl-carrier protein] + 16 NADPH => 7 acyl carrier protein + 7 CO2 + 8 H2O + 16 NADP+ + Octadecanoyl-ACP (n-C18:0ACP) | cytoplasm | - | - | -
Fatty Acid Synthase Polyunsaturated Fatty Acid Biosynthesis | 3-Oxostearoyl-ACP + H+ + NADPH => 3-Hydroxystearoyl-ACP + NADP+ | cytoplasm | 2.3.1.85 | WP_001160858.1 | -